One subsystem of 2702.487 (emmamglass/bacterialvaginosis_interactions), a genome-scale metabolic model of Gardnerella vaginalis: 12 reactions and 10 genes.
The model file names no subsystems; reactions are grouped by the subsystem or pathway that their identifiers have in BiGG, VMH, KEGG or MetaCyc, so a group may be only a fragment of its pathway.
Identifiers like gva:HMPREF0424_0647 are KEGG genes, often of other species, which seem to stand in for this genome's matching genes.

- trans-4-Hydroxy-L-proline + NAD ⇌ 3-Hydroxy-L-1-pyrroline-5-carboxylate + NADH + 2 H+ in the cytosol. HPROa (EC 1.5.1.2), encoded by gva:HMPREF0424_0647.
- NADP + trans-4-Hydroxy-L-proline ⇌ NADPH + 2 H+ + 3-Hydroxy-L-1-pyrroline-5-carboxylate in the cytosol. L-hydroxyproline dehydrogenase (NADP) (EC 1.5.1.2), encoded by gva:HMPREF0424_0647.
- Putrescine + Acetyl-CoA → N-Acetylputrescine + CoA + H+ in the cytosol. Acetyl-Coa:Putrescine N-Acetyltransferase (EC 2.3.1.57), encoded by vmi:AL543_00640.
- (2S,4R)-2-amino-4-hydroxypentanedioate + 2-Oxoglutarate ⇌ (2R)-2-hydroxy-4-oxopentanedioate + L-Glutamate in the cytosol. L-erythro-4-Hydroxyglutamate:2-oxoglutarate aminotransferase (EC 2.6.1.1, 2.6.1.23), encoded by gva:HMPREF0424_1220.
- ATP + L-Glutamate ⇌ L-Glutamyl 5-phosphate + ADP in the cytosol. ATP-L-glutamate 5-phosphotransferase (EC 2.7.2.11), encoded by gva:HMPREF0424_1221.
- NADPH + H+ + L-Glutamyl 5-phosphate → L-Glutamate5-semialdehyde + NADP + Phosphate in the cytosol. Glutamate-5-Semialdehyde Dehydrogenase, Glyoxysome (EC 1.2.1.41), encoded by gva:HMPREF0424_1018.
- 4-Guanidinobutanamide + H2O → 4-Guanidinobutanoate + NH3 in the cytosol. 4-Guanidinobutanamide amidohydrolase (EC 3.5.1.4), encoded by lagg:B0E33_10030 or vei:Veis_0353.
- Ornithine → L-Proline + NH3 in the cytosol. L-Ornithine Ammonia-Lyase (Cyclizing; L-Proline-Forming) (EC 4.3.1.12), encoded by car:cauri_1343.
- L-Proline + NADP ⇌ 1-Pyrroline-5-carboxylate + NADPH + 2 H+ in the cytosol. 1-pyrroline-5-carboxylate reductase (EC 1.5.1.2), encoded by gva:HMPREF0424_0647.
- NAD + L-Proline ⇌ NADH + 2 H+ + 1-Pyrroline-5-carboxylate in the cytosol. 1-pyrroline-5-carboxylate reductase (EC 1.5.1.2), encoded by gva:HMPREF0424_0647.
- L-Proline → D-Proline in the cytosol. Proline Racemase (EC 5.1.1.4), encoded by hdi:HDIA_0807.
- gamma-L-Glutamylputrescine + H2O + O2 → gamma-glutamyl-gamma-butyraldehyde + H2O2 + NH3 in the cytosol. rxn05124 (EC 1.4.3.-, 1.4.3.M3), encoded by bac:BamMC406_5161.

Subsystem: Arginine and proline metabolism